AGORA2 Achromobacter xylosoxidans A8: Urea cycle
Organism: Achromobacter xylosoxidans A8
9 reactions and 20 genes.

reaction | equation | compartment | EC | gene rule | PMID
N-acetylglutamate synthase | Acetyl-CoA + L-glutamate => N-acetyl-L-glutamate(2-) + Coenzyme A + proton | cytosol | 2.3.1.1 | 762376.5.peg.2005 or 762376.5.peg.575 | -
Acetylornithine deacetylase, reversible | N(2)-acetyl-L-ornithine + Water <=> Acetate + Ornithine | cytosol | 3.5.1.14, 3.5.1.16 | g.3268.peg.350 or g.3268.peg.547 or g.3268.peg.6449 or g.3268.peg.5002 or g.3268.peg.2890 or g.3268.peg.933 | -
L Citrulline N5 carbamoyldihydrolase | L-citrulline + Water + 2 proton <=> Carbon dioxide + Ammonium + Ornithine | cytosol | - | g.3268.peg.714 | -
ornithine carbamoyltransferase | Carbamoyl phosphate + Ornithine <=> L-citrulline + proton + hydrogenphosphate | cytosol | 2.1.3.3 | g.3268.peg.1631 | -
Ornithine Decarboxylase | proton + Ornithine => Carbon dioxide + Putrescine | cytosol | 4.1.1.17 | ((g.3268.peg.5093 or g.3268.peg.5042)) or ((g.3268.peg.5557 or g.3268.peg.3842)) | -
Spermidine Synthase | S-Adenosylmethioninamine + Putrescine => 5-Methylthioadenosine + proton + Spermidine | cytosol | 2.5.1.16 | g.3268.peg.3086 or g.3268.peg.2489 or g.3268.peg.3002 | -
N-acetyl-g-glutamyl-phosphate reductase | 2-acetamido-5-oxopentanoate + Nicotinamide adenine dinucleotide phosphate + hydrogenphosphate <=> N-acetyl-L-gamma-glutamyl phosphate(3-) + proton + Nicotinamide adenine dinucleotide phosphate - reduced | cytosol | 1.2.1.38 | 762376.5.peg.3056 or 762376.5.peg.667 | -
Arginase | L-arginine + Water => Ornithine + Urea | cytosol | 3.5.3.1 | g.3268.peg.2402 | -
L-Glutamate 5-Semialdehyde Dehydratase (Spontaneous) | L-Glutamate 5-semialdehyde => 1-Pyrroline-5-carboxylate + Water + proton | cytosol | - | - | -